Amino acids and related molecules in an organism or community that the file does not name
Subsystem of GCF_020709245.1 (pascalaldo/bigg_models_data), a genome-scale metabolic model of an organism or community that the file does not name. It holds 6 reactions and 6 genes.
The model file names no subsystems; reactions are grouped by the subsystem or pathway that their identifiers have in BiGG, VMH, KEGG or MetaCyc, so a group may be only a fragment of its pathway.

1. D alanyl aminopeptidase (DAAOP), EC 3.4.13.22
   D-Alanyl-D-alanine + H2O → 2 D-Alanine  (extracellular space)
   Genes: CLOINNGCF_020709245_00840

2. Imidazole glycerol 3 phosphate synthase (IG3PS_1), EC 2.4.2.-, 4.1.3.-
   L-Glutamine + 5-[(5-phospho-1-deoxyribulos-1-ylamino)methylideneamino]-1-(5-phosphoribosyl)imidazole-4-carboxamide → 5-Amino-1-(5-Phospho-D-ribosyl)imidazole-4-carboxamide + D-erythro-1-(Imidazol-4-yl)glycerol 3-phosphate + L-Glutamate + H+  (cytosol)
   Genes: CLOINNGCF_020709245_02230

3. Imidazoleglycerol phosphate dehydratase (IGPDH_1), EC 4.2.1.19
   D-erythro-1-(Imidazol-4-yl)glycerol 3-phosphate → H2O + 3-(Imidazol-4-yl)-2-oxopropyl phosphate  (cytosol)
   Genes: CLOINNGCF_020709245_02215

4. Histidinol phosphate transaminase (HSTPTr), EC 2.6.1.9
   L-Glutamate + 3-(Imidazol-4-yl)-2-oxopropyl phosphate ⇌ 2-Oxoglutarate + L-Histidinol phosphate  (cytosol)
   Genes: CLOINNGCF_020709245_02220

5. L methionine S oxide reductase  trdrd (METSR_S1), EC 1.8.4.13, 1.8.4.14
   L Methionine S oxide + Reduced thioredoxin → H2O + L-Methionine + Oxidized thioredoxin  (cytosol)
   Genes: CLOINNGCF_020709245_10940

6. Ornithine carbamoyltransferase (OCBT_1), EC 2.1.3.3
   Carbamoyl phosphate + L Ornithine ⇌ L-Citrulline + H+ + Phosphate  (cytosol)
   Genes: CLOINNGCF_020709245_21580